One subsystem of C_beijerinckii_13821 (DriesClose/Validation-PaRMMoSaHN), a genome-scale metabolic model of an organism or community that the file does not name: 3 reactions and 3 genes.

- H+ + NADPH + trdox => NADP + trdrd in the cytosol. NADPH:oxidized-thioredoxin oxidoreductase (EC 1.8.1.9, 1.6.4.5), encoded by EGBHEG_04620 or EGBHEG_14990 or EGBHEG_24410.
- NADPH + S-Glutathionyl-L-cysteine => NADP + GSH + L-Cysteine in the cytosol. L-cysteine,glutathione:NADP+ oxidoreductase (disulfide-forming) (EC 1.8.1.9, 1.6.4.5), encoded by EGBHEG_04620 or EGBHEG_14990 or EGBHEG_24410.
- 2 H+ + 2 NADPH + Methylselenic acid => 2 H2O + 2 NADP + Methaneselenol in the cytosol. methaneselenol:NADP+ oxidoreductase (EC 1.8.1.9, 1.6.4.5), encoded by EGBHEG_04620 or EGBHEG_14990 or EGBHEG_24410.

Genes: EGBHEG_04620, EGBHEG_14990, EGBHEG_24410

Subsystem: thioredoxin pathway